Path2Models BMID000000142611: Nicotinate and nicotinamide metabolism
Organism: Chlamydia trachomatis L2b/UCH-2
4 reactions and 2 genes.
The model assigns no subsystems; reactions are grouped by the KEGG pathway of their KEGG reaction, so a group may be only a fragment of its pathway. Arrows are two-way because the pipeline did not curate directions.

1. Nicotinate D-ribonucleotide phosphohydrolase (MNXR3870_i), EC 3.1.3.5
   nicotinate beta-D-ribonucleotide + H2O ⇌ beta-D-ribosylnicotinate + phosphate  (intracellular)
   Genes: L2BUCH2_00221

2. NADP+ 2'-phosphohydrolase (MNXR3767_i), EC 3.1.3.-
   H2O + NADP(+) ⇌ NAD(+) + phosphate  (intracellular)

3. NAD+ phosphohydrolase (MNXR3745_i), EC 3.6.1.22, 3.6.1.9, 6.5.1.2
   H2O + NAD(+) ⇌ 2 H(+) + AMP + beta-nicotinamide D-ribonucleotide  (intracellular)

4. Nicotinamide ribonucleotide phosphohydrolase (MNXR15016_i), EC 3.1.3.5
   H2O + beta-nicotinamide D-ribonucleotide ⇌ beta-nicotinamide D-riboside + phosphate  (intracellular)
   Genes: L2BUCH2_00221 or MetaCyc_GJU4_229_MONOMER

Genes: L2BUCH2_00221, MetaCyc_GJU4_229_MONOMER